One subsystem of pelargonidin_model (AndrasHartmann/OptPipe), a genome-scale metabolic model of an organism or community that the file does not name: 15 reactions and 15 genes.

reaction | equation | compartment | EC | gene rule | PMID
ilvBN val | 2 Pyruvate -> CO2 + alac_S | cytoplasm | - | ilvBN_val | -
ilvC val | H+ + Nicotinamide adenine dinucleotide phosphate - reduced + alac_S -> Nicotinamide adenine dinucleotide phosphate + (R)-2,3-Dihydroxy-3-methylbutanoate | cytoplasm | - | ilvC_val | -
ilvD val | (R)-2,3-Dihydroxy-3-methylbutanoate -> H2O + 3-Methyl-2-oxobutanoate | cytoplasm | - | ilvD_val | -
ilvE val | L-Glutamate + 3-Methyl-2-oxobutanoate -> 2-Oxoglutarate + L-Valine | cytoplasm | - | ilvE_val | -
leuA | H2O + Acetyl-CoA + 3-Methyl-2-oxobutanoate -> Coenzyme A + 3-Carboxy-3-hydroxy-4-methylpentanoate | cytoplasm | - | leuA | -
leuE | 3-Carboxy-3-hydroxy-4-methylpentanoate <-> H2O + 2-Isopropylmaleate | cytoplasm | - | leuE | -
leuCD | H2O + 2-Isopropylmaleate -> 3-Carboxy-2-hydroxy-4-methylpentanoate | cytoplasm | - | leuCD | -
leuB | Nicotinamide adenine dinucleotide + 3-Carboxy-2-hydroxy-4-methylpentanoate -> H+ + Nicotinamide adenine dinucleotide - reduced + 3-Carboxy-4-methyl-2-oxopentanoate | cytoplasm | - | leuB | -
leuP | 3-Carboxy-4-methyl-2-oxopentanoate -> CO2 + 4-Methyl-2-oxopentanoate | cytoplasm | - | leuP | -
ilvE | L-Glutamate + 4-Methyl-2-oxopentanoate -> 2-Oxoglutarate + L-Leucine | cytoplasm | - | ilvE | -
ilvA ile | L-Threonine -> Ammonia + 2-Oxobutanoate | cytoplasm | - | ilvA_ile | -
ilvBN ile | Pyruvate + 2-Oxobutanoate -> CO2 + (S)-2-Aceto-2-hydroxybutanoate | cytoplasm | - | ilvBN_ile | -
ilvC ile | H+ + Nicotinamide adenine dinucleotide phosphate - reduced + (S)-2-Aceto-2-hydroxybutanoate -> Nicotinamide adenine dinucleotide phosphate + (R)-2,3-Dihydroxy-3-methylpentanoate | cytoplasm | - | ilvC_ile | -
ilvD ile | (R)-2,3-Dihydroxy-3-methylpentanoate <-> H2O + (S)-3-Methyl-2-oxopentanoate | cytoplasm | - | ilvD_ile | -
ilvE ile | L-Glutamate + (S)-3-Methyl-2-oxopentanoate -> 2-Oxoglutarate + L-Isoleucine | cytoplasm | - | ilvE_ile | -

Genes: ilvE_val, ilvBN_val, ilvC_val, ilvD_val, ilvA_ile, ilvBN_ile, ilvC_ile, ilvE_ile, ilvD_ile, leuA, leuE, leuCD, ilvE, leuB, leuP

Subsystem: Valine Leucine and Isoleucine Metabolism